Cardiolipin Biosynthesis CL(16:1(9Z)/18:1(9Z)/22:6(4Z,7Z,10Z,13Z,16Z,19Z)/20:3(11Z,14Z,17Z)) (SMP0210178)

Organism: Homo sapiens
Category: Metabolite Pathway / Metabolic

Summary
Cardiolipin (CL) is an important component of the inner mitochondrial membrane where it constitutes about 20% of the total lipid composition. It is essential for the optimal function of numerous enzymes that are involved in mitochondrial energy metabolism (Wikipedia). Cardiolipin biosynthesis occurs mainly in the mitochondria, but there also exists an alternative synthesis route for CDP-diacylglycerol that takes place in the endoplasmic reticulum. This second route may supplement this pathway. All membrane-localized enzymes are coloured dark green in the image. First, dihydroxyacetone phosphate (or glycerone phosphate) from glycolysis is used by the cytosolic enzyme glycerol-3-phosphate dehydrogenase [NAD(+)] to synthesize sn-glycerol 3-phosphate. Second, the mitochondrial outer membrane enzyme glycerol-3-phosphate acyltransferase esterifies an acyl-group to the sn-1 position of sn-glycerol 3-phosphate to form 1-acyl-sn-glycerol 3-phosphate (lysophosphatidic acid or LPA). Third, the enzyme 1-acyl-sn-glycerol-3-phosphate acyltransferase converts LPA into phosphatidic acid (PA or 1,2-diacyl-sn-glycerol 3-phosphate) by esterifying an acyl-group to the sn-2 position of the glycerol backbone. PA is then transferred to the inner mitochondrial membrane to continue cardiolipin synthesis. Fourth, magnesium-dependent phosphatidate cytidylyltransferase catalyzes the conversion of PA into CDP-diacylglycerol. Fifth, CDP-diacylglycerol--glycerol-3-phosphate 3-phosphatidyltransferase synthesizes phosphatidylglycerophosphate (PGP). Sixth, phosphatidylglycerophosphatase and protein-tyrosine phosphatase dephosphorylates PGP to form phosphatidylglycerol (PG). Last, cardiolipin synthase catalyzes the synthesis of cardiolipin by transferring a phosphatidyl group from a second CDP-diacylglycerol to PG. It requires a divalent metal cation cofactor.

References
PMID 16678169, PMID 21173190, PMID 22409430, PMID 16460752, PMID 24549054, PMID 7772607, PMID 14702039, PMID 17974005